# De Novo Triacylglycerol Biosynthesis TG(18:0/18:1(9Z)/22:2(13Z,16Z)) (SMP0018477, PW019352)

Organism: Homo sapiens
Category: Metabolite Pathway / Metabolic

## Description
A triglyceride (TG, triacylglycerol, TAG, or triacylglyceride) is an ester derived from glycerol and three fatty acids. Triglycerides are the main constituents of body fat in humans and other animals, as well as vegetable fat. They are also present in the blood to enable the bidirectional transference of adipose fat and blood glucose from the liver, and are a major component of human skin oils. (Wikipedia) De novo biosynthesis of triglycerides is also known as the phosphatidic acid pathway, and it is mainly associated with the liver and adipose tissue. All membrane-localized enzymes are coloured dark green in the image. First, dihydroxyacetone phosphate (or glycerone phosphate) from glycolysis is used by the cytosolic enzyme glycerol-3-phosphate dehydrogenase [NAD(+)] to synthesize sn-glycerol 3-phosphate. Second, the mitochondrial outer membrane enzyme glycerol-3-phosphate acyltransferase esterifies an acyl-group to the sn-1 position of sn-glycerol 3-phosphate to form 1-acyl-sn-glycerol 3-phosphate (lysophosphatidic acid or LPA). The next three steps are localized to the endoplasmic reticulum membrane. The enzyme 1-acyl-sn-glycerol-3-phosphate acyltransferase converts LPA into phosphatidic acid (1,2-diacyl-sn-glycerol 3-phosphate) by esterifying an acyl-group to the sn-2 position of the glycerol backbone. Next, magnesium-dependent phosphatidate phosphatase catalyzes the conversion of phosphatidic acid into diacylglycerol. Last, the enzyme diacylglycerol O-acyltransferase synthesizes triacylglycerol from diacylglycerol and a fatty acyl-CoA.

## Reactions and transport
1. NADH + Dihydroxyacetone phosphate + Hydrogen Ion => NAD + Glycerol 3-phosphate; catalyst: Glycerol-3-phosphate dehydrogenase [NAD(+)], cytoplasmic (GPD1)
2. Stearoyl-CoA + Glycerol 3-phosphate => Coenzyme A + LPA(18:0/0:0); catalyst: Glycerol-3-phosphate acyltransferase 1, mitochondrial (GPAM)
3. LPA(18:0/0:0) + Oleoyl-CoA => Coenzyme A + PA(18:0/18:1(9Z)); catalyst: 1-acyl-sn-glycerol-3-phosphate acyltransferase alpha (AGPAT1)
4. Water + PA(18:0/18:1(9Z)) => DG(18:0/18:1(9Z)/0:0) + Phosphate; catalyst: Phosphatidate phosphatase LPIN1 (LPIN1)
5. DG(18:0/18:1(9Z)/0:0) + Docosadienoyl-CoA => Coenzyme A + TG(18:0/18:1(9Z)/22:2(13Z,16Z)); catalyst: Diacylglycerol O-acyltransferase 1 (DGAT1)

## Linked pathways
Glycolysis via Dihydroxyacetone phosphate

## Proteins
Glycerol-3-phosphate acyltransferase 1, mitochondrial (GPAM, Q9HCL2); Glycerol-3-phosphate dehydrogenase [NAD(+)], cytoplasmic (GPD1, P21695); 1-acyl-sn-glycerol-3-phosphate acyltransferase alpha (AGPAT1, Q99943); Diacylglycerol O-acyltransferase 1 (DGAT1, O75907); Phosphatidate phosphatase LPIN1 (LPIN1, Q14693)

## Metabolites
Coenzyme A; DG(18:0/18:1(9Z)/0:0); Dihydroxyacetone phosphate; Docosadienoyl-CoA; Glycerol 3-phosphate; Hydrogen Ion; LPA(18:0/0:0); NAD; NADH; Oleoyl-CoA; PA(18:0/18:1(9Z)); Phosphate; Stearoyl-CoA; TG(18:0/18:1(9Z)/22:2(13Z,16Z)); Water

## References
PMID 18238778, PMID 21873652, PMID 16214399, PMID 8944226, PMID 24549054, PMID 7772607, PMID 14702039, PMID 17974005